One subsystem of SRR9205690.asm1 (Gibbons-Lab/2021_microbiome_course_data), a genome-scale metabolic model of an organism or community that the file does not name: 21 reactions and 15 genes.
The model file names no subsystems; reactions are grouped by the subsystem or pathway that their identifiers have in BiGG, VMH, KEGG or MetaCyc, so a group may be only a fragment of its pathway.

- Allantoate + H2O ⇌ (-)-Ureidoglycolate + Urea in the cytosol. Allantoate amidinohydrolase  reversible (EC 3.5.3.4), no gene assigned.
- N-Formyl-L-glutamate + H2O → Formate + L-Glutamate + H+ in the cytosol. N-Formyl-L-glutamate amidohydrolase (EC 3.5.1.68), no gene assigned.
- L-Glutamate + 3-(Imidazol-4-yl)-2-oxopropyl phosphate → 2-Oxoglutarate + L-Histidinol phosphate in the cytosol. Histidinol-phosphate transaminase (EC 2.6.1.9), encoded by k141_53_30.
- H2O + L-Histidinol phosphate → L-Histidinol + Phosphate in the cytosol. Histidinol-phosphatase (EC 3.1.3.15), encoded by k141_53_31 or k141_68_19.
- H2O + L-Histidinol + 2 NAD+ → 3 H+ + L-Histidine + 2 NADH in the cytosol. Histidinol dehydrogenase, cytosol (EC 1.1.1.23), encoded by k141_53_29.
- L-Histidine → Ammonium + Urocanate in the cytosol. Histidase r (EC 4.3.1.3), encoded by k141_48_15.
- H2O + Urocanate → 4-Imidazolone-5-propanoate in the cytosol. Urocanase (EC 4.2.1.49), encoded by k141_48_14.
- 4-Imidazolone-5-propanoate + H2O → N-Formimino-L-glutamate in the cytosol. 4 Imidazolone 5 propanoate propionase, encoded by k141_48_16.
- H2O + N-Formimino-L-glutamate → Formamide + L-Glutamate in the cytosol. N Formimino L glutamate formiminohydrolase, no gene assigned.
- 4-Imidazolone-5-propanoate + H2O → N-Formimidoyl-L-glutamate in the cytosol. Imidazolonepropionase (EC 3.5.2.7), encoded by k141_48_16.
- N-Formimidoyl-L-glutamate + 5,6,7,8-Tetrahydrofolate → 5-Formiminotetrahydrofolate + L-Glutamate in the cytosol. Formimidoyltransferase cyclodeaminase (EC 2.1.2.5, 4.3.1.4), encoded by k141_48_13.
- H2O + L-Histidinol + 2 NAD+ → 3 H+ + L-Histidine + 2 NADH in the cytosol. Histidinol dehydrogenase (EC 1.1.1.23), encoded by k141_53_29.
- L-Histidinol + NAD+ ⇌ H+ + L-histidinal + NADH in the cytosol. Histidinol dehydrogenase step (Histidinal forming), encoded by k141_53_29.
- H2O + L-histidinal + NAD+ → 2 H+ + L-Histidine + NADH in the cytosol. Histidinol dehydrogenase (histidine forming), encoded by k141_53_29.
- ATP + Alpha-D-Ribose 5-phosphate ⇌ AMP + H+ + 5-Phospho-alpha-D-ribose 1-diphosphate in the cytosol. Phosphoribosylpyrophosphate synthetase (EC 2.7.6.1), encoded by k141_53_235.
- ATP + 5-Phospho-alpha-D-ribose 1-diphosphate → Diphosphate + 1-(5-Phosphoribosyl)-ATP in the cytosol. ATP phosphoribosyltransferase (EC 2.4.2.17), encoded by k141_53_28.
- H2O + 1-(5-Phosphoribosyl)-ATP → H+ + Diphosphate + 1-(5-Phosphoribosyl)-AMP in the cytosol. Phosphoribosyl-ATP pyrophosphatase (EC 3.6.1.31), encoded by k141_53_29 or k141_53_35 or k141_68_63.
- H2O + 1-(5-Phosphoribosyl)-AMP → 1-(5-Phosphoribosyl)-5-[(5-phosphoribosylamino)methylideneamino]imidazole-4-carboxamide in the cytosol. Phosphoribosyl-AMP cyclohydrolase (EC 3.5.4.19), encoded by k141_53_29 or k141_53_35.
- 1-(5-Phosphoribosyl)-5-[(5-phosphoribosylamino)methylideneamino]imidazole-4-carboxamide ⇌ 5-[(5-phospho-1-deoxyribulos-1-ylamino)methylideneamino]-1-(5-phosphoribosyl)imidazole-4-carboxamide in the cytosol. 1-(5-phosphoribosyl)-5-[(5-phosphoribosylamino)methylideneamino)imidazole-4-carboxamide isomerase (EC 5.3.1.16), encoded by k141_53_33 or k141_53_34.
- L-Glutamine + 5-[(5-phospho-1-deoxyribulos-1-ylamino)methylideneamino]-1-(5-phosphoribosyl)imidazole-4-carboxamide → 5-Amino-1-(5-Phospho-D-ribosyl)imidazole-4-carboxamide + D-erythro-1-(Imidazol-4-yl)glycerol 3-phosphate + L-Glutamate + H+ in the cytosol. Imidazole-glycerol-3-phosphate synthase (EC 2.4.2.-, 4.1.3.-), encoded by k141_53_32 or k141_53_34 or (k141_53_32 and k141_53_34).
- D-erythro-1-(Imidazol-4-yl)glycerol 3-phosphate → H2O + 3-(Imidazol-4-yl)-2-oxopropyl phosphate in the cytosol. Imidazoleglycerol-phosphate dehydratase (EC 4.2.1.19), encoded by k141_53_31.

Subsystem: Histidine metabolism